Transport, Mitochondrial in an organism or community that the file does not name
Subsystem of bin30.fa_assembly.RAST.mdl (vicru93/Community-scale-metabolic-modelling-in-AD), a genome-scale metabolic model of an organism or community that the file does not name. It holds 3 reactions.
The model file names no subsystems; reactions are grouped by the subsystem or pathway that their identifiers have in BiGG, VMH, KEGG or MetaCyc, so a group may be only a fragment of its pathway.

- Pyruvate [extracellular space] + H+ [extracellular space] <=> Pyruvate [cytosol] + H+ [cytosol]. pyruvate reversible transport via proton symport, no gene assigned.
- Ethanol [cytosol] <=> Ethanol [extracellular space]. ethanol transport via diffusion (extracellular to periplasm), no gene assigned.
- L-Tryptophan [extracellular space] + H+ [extracellular space] => L-Tryptophan [cytosol] + H+ [cytosol]. L-tryptophan transport in via proton symport (EC 2.A.3.1.-), no gene assigned.